Cardiolipin Biosynthesis CL(14:1(11Z)/16:1(9Z)/14:1(11Z)/16:1(11Z)) (PW010147)

Organism: Saccharomyces cerevisiae S288C
Source: YMDB

Proteins
Probable 1-acyl-sn-glycerol-3-phosphate acyltransferase (SLC1, YDL052C, P33333); Glycerol-3-phosphate O-acyltransferase 1 (GPT1, YBL011W, P32784); Glycerol-3-phosphate O-acyltransferase 2 (GPT2, YKR067W, P36148); Lysophospholipid acyltransferase (ALE1, YOR175C, Q08548); CDP-diacylglycerol--glycerol-3-phosphate 3-phosphatidyltransferase (PGS1, YCL004W, P25578); Phosphatidate cytidylyltransferase (CDS1, YBR029C, P38221); Cardiolipin synthase (CRD1, YDL142C, Q07560); Lipase 5 (TGL5, YOR081C, Q12043); Lipase 4 (TGL4, YKR089C, P36165); Phosphatidylglycerophosphatase GEP4, mitochondrial (GEP4, YHR100C, P38812); Taz1p (N1NWI7); Cld1p (N1P9W4); Mitochondrial distribution and morphology protein 35 (MDM35, YKL053C-A, O60200); Mitochondrial distribution and morphology protein 10 (MDM10, YAL010C, P18409); Maintenance of mitochondrial morphology protein 1 (MMM1, YLL006W, P41800); Mitochondrial distribution and morphology protein 34 (MDM34, YGL219C, P53083); Phosphatidate cytidylyltransferase, mitochondrial (TAM41, YGR046W, P53230); Protein UPS1, mitochondrial (UPS1, YLR193C, Q05776); Lysophosphatidic acid:oleoyl-CoA acyltransferase 1 (LOA1, YPR139C, Q06508); Mitochondrial distribution and morphology protein 12 (MDM12, YOL009C, Q92328)

Metabolites
Coenzyme A; Glycerol 3-phosphate; Pyrophosphate; LPA(16:0/0:0); Cytidine triphosphate; Palmityl-CoA; Dihydroxyacetone phosphate; Cytidine monophosphate; NADPH; NADP; hexadec-2-enoyl-CoA; palmitoyl-CoA; hydron; water; phosphate; PA(16:0/16:1(9Z)); CL(14:1(11Z)/16:1(9Z)/14:1(11Z)/16:1(11Z)); 1-MLCL(0:0/16:0/16:0/16:0); 2-MLCL(16:0/16:0/16:0/0:0); CDP-DG(14:1(11Z)/16:1(11Z)); CDP-DG(14:1(11Z)/16:1(9Z)); PA(14:1(11Z)/16:1(9Z)); PGP(14:1(11Z)/16:1(9Z)); PG(14:1(11Z)/16:1(9Z)); Glycerone phosphate

Reactions of these enzymes among the pathway's metabolites
1. PA(14:1(11Z)/16:1(9Z)) + Hydrogen Ion + Cytidine triphosphate => Pyrophosphate + CDP-DG(14:1(11Z)/16:1(9Z)); enzyme: Phosphatidate cytidylyltransferase (CDS1), Phosphatidate cytidylyltransferase, mitochondrial (TAM41)
2. CDP-DG(14:1(11Z)/16:1(9Z)) + Glycerol 3-phosphate => PGP(14:1(11Z)/16:1(9Z)) + Hydrogen Ion + Cytidine monophosphate; enzyme: CDP-diacylglycerol--glycerol-3-phosphate 3-phosphatidyltransferase (PGS1)
3. PGP(14:1(11Z)/16:1(9Z)) + Water => Phosphate + PG(14:1(11Z)/16:1(9Z)); enzyme: Phosphatidylglycerophosphatase GEP4, mitochondrial (GEP4)
4. PG(14:1(11Z)/16:1(9Z)) + CDP-DG(14:1(11Z)/16:1(11Z)) => Cytidine monophosphate + Hydrogen Ion + CL(14:1(11Z)/16:1(9Z)/14:1(11Z)/16:1(11Z)); enzyme: Cardiolipin synthase (CRD1)
5. CL(14:1(11Z)/16:1(9Z)/14:1(11Z)/16:1(11Z)) => 1-MLCL(0:0/16:0/16:0/16:0); enzyme: Cld1p (N1P9W4)
6. 2-MLCL(16:0/16:0/16:0/0:0) => CL(14:1(11Z)/16:1(9Z)/14:1(11Z)/16:1(11Z)); enzyme: Taz1p (N1NWI7)